iWZ663 (opencobra/m_model_collection): genome-scale metabolic model of an organism or community that the file does not name
File iWZ663.xml in the GitHub repository opencobra/m_model_collection.

The model has 830 reactions, 649 metabolites and 663 genes. Metabolites by compartment: cytoplasm 519, extracellular 130.
The model file names no subsystems; reactions are grouped by the subsystem or pathway that their identifiers have in BiGG, VMH, KEGG or MetaCyc, so a group may be only a fragment of its pathway.

Subsystems (reactions, genes):
- Reactions with no subsystem: 568, 466
- Transport: 145, 198
- Exchange and demand reactions: 117, 0

Biomass reaction biomass equation: 0.1439 MET + 0.0365 CYS + 0.2693 PRO + 0.3065 ASP + 0.1367 ASN + 0.4416 GLY + 0.5319 LEU + 0.2855 THR + 0.0255 PEPTX + 0.2855 ILE + 0.0314 DGTP + 0.0039 NADP + 0.0088 PQQ + 0.1307 UTP + 0.0037 FAD + 0.2604 SER + 0.0044 NAD + 0.0195 DATP + 0.1153 TYR + 0.0119 BT + 0.1858 GLN + 0.003 CL + 0.197 GTP + 0.0696 TRP + 0.0203 PG + 0.1578 CTP + 0.1294 LYS + 0.004 Q8 + 0.0314 DCTP + 0.3692 VAL + 0.3497 ARG + 0.1061 HIS + 0.1557 GLYCOGEN + 0.0195 DTTP + 0.0876 PE + 0.0036 ACCOA + 0.2548 GLU + 0.1893 PHE + 0.0089 LPS_eco + 0.0069 THDP + 59.5704 H2O + 59.7269 ATP + 0.675 ALA + 0.0038 COA + 0.0065 THF => 0.7439 PPI + 59.5704 PI + 59.5704 H + 59.5704 ADP